OcolligataOC4 (maureencarey/paradigm): Alternate Carbon Metabolism
Organism: an organism or community that the file does not name
20 reactions and 11 genes.
The model file names no subsystems; reactions are grouped by the subsystem or pathway that their identifiers have in BiGG, VMH, KEGG or MetaCyc, so a group may be only a fragment of its pathway.

- ATP + CoA + Propionate (n-C3:0) → ADP + Phosphate + Propanoyl-CoA in the cytosol. Acetate-CoA ligase (ADP-forming) (EC 6.2.1.13), encoded by M896_012270-t26_1-p1.
- D Arabinose → D-Ribulose in the cytosol. L-fucose isomerase (EC 5.3.1.3), encoded by M896_050630-t26_1-p1.
- Glycerol 3-phosphate + NADP+ → Dihydroxyacetone phosphate + H+ + NADPH in the cytosol. Glycerol-3-phosphate dehydrogenase (NADP) (EC 1.1.1.94), encoded by M896_012320-t26_1-p1.
- ATP + D-Tagatose 6-phosphate → ADP + H+ + D-Tagatose 1,6-biphosphate in the cytosol. Phosphofructokinase (EC 2.7.1.56, 2.7.1.11, 2.7.1.144), encoded by (M896_031050-t26_1-p1 and M896_031050-t26_1-p1) or M896_031050-t26_1-p1.
- 2,5-diketo-D-gluconate + H+ + NADPH → 2-Dehydro-L-gulonate + NADP+ in the cytosol. 2,5-diketo-D-gluconate reductase, encoded by M896_010870-t26_1-p1.
- D-Glyceraldehyde + H+ + NADH → Glycerol + NAD+ in the cytosol. Alcohol dehydrogenase (glycerol) (EC 1.1.1.72, 1.1.1.21), encoded by M896_010870-t26_1-p1.
- D-Mannose 1-phosphate → D-Mannose 6-phosphate in the cytosol. Phosphomannomutase (EC 5.4.2.8), encoded by M896_010540-t26_1-p1 or M896_012330-t26_1-p1 or M896_120560-t26_1-p1.
- D-Mannose 6-phosphate → D-Fructose 6-phosphate in the cytosol. Mannose-6-phosphate isomerase (EC 5.3.1.8), encoded by M896_120560-t26_1-p1.
- H2O + UDPglucose → 1 4 alpha D Glucosyl n + H+ + UDP in the cytosol. Glycogen  starch  synthase, no gene assigned.
- 1,4-alpha-D-glucan → Maltohexaose in the cytosol. Alpha-amylase, no gene assigned.
- Maltose + Maltohexaose → D-Glucose + Maltoheptaose in the cytosol. Amylomaltase (maltohexaose) (EC 2.4.1.25), no gene assigned.
- Maltoheptaose + Phosphate → D-Glucose 1-phosphate + Maltohexaose in the cytosol. Maltodextrin phosphorylase (maltoheptaose) (EC 2.4.1.1), no gene assigned.
- D-Glucose 1-phosphate → D-Glucose 6-phosphate in the cytosol. Phosphoglucomutase (EC 5.4.2.8, 5.4.2.2, 5.4.2.5), encoded by M896_010540-t26_1-p1 or M896_050990-t26_1-p1.
- D-Glucose 6-phosphate + UDPglucose → H+ + Alpha,alpha'-Trehalose 6-phosphate + UDP in the cytosol. Alpha,alpha-trehalose-phosphate synthase (UDP-forming) (EC 2.4.1.15), encoded by (M896_010690-t26_1-p1 and M896_010760-t26_1-p1) or M896_010690-t26_1-p1.
- H2O + Alpha,alpha'-Trehalose 6-phosphate → Phosphate + Trehalose in the cytosol. Trehalose-phosphatase (EC 3.1.3.12), encoded by (M896_010690-t26_1-p1 and M896_010760-t26_1-p1) or M896_010760-t26_1-p1.
- H2O + Trehalose → 2 D-Glucose in the cytosol. Alpha,alpha-trehalase (EC 3.2.1.28), no gene assigned.
- Maltohexaose + Phosphate → D-Glucose 1-phosphate + Maltopentaose in the cytosol. Maltodextrin phosphorylase (maltohexaose) (EC 2.4.1.1), no gene assigned.
- Maltopentaose + Phosphate → D-Glucose 1-phosphate + Maltotetraose in the cytosol. Maltodextrin phosphorylase (maltopentaose) (EC 2.4.1.1), no gene assigned.
- H2O + Maltotetraose → D-Glucose + Maltotriose in the cytosol. Maltodextrin glucosidase (maltotetraose), no gene assigned.
- H2O + Maltotriose → D-Glucose + Maltose in the cytosol. Maltodextrin glucosidase (maltotriose) (EC 3.2.1.20), no gene assigned.